Fluorobenzoate degradation - Cronobacter sakazakii ATCC BAA-894
KEGG pathway esa00364
Organism: Cronobacter sakazakii ATCC BAA-894 (Prokaryotes > Bacteria > Enterobacteria > Cronobacter)
Derived from the reference map by orthology, which does not show that the pathway is active here.
Class: Metabolism > Xenobiotics biodegradation and metabolism

Reactions
- 5-Fluoromuconolactone => 2-Maleylacetate. 5-Fluoromuconolactone + H2O <=> 2-Maleylacetate + Hydrofluoric acid (R08120, EC 3.1.1.45). Catalysed by carboxymethylenebutenolidase: ESA_03730.
- 4-Fluoromuconolactone => 2-Maleylacetate. 4-Fluoromuconolactone + H2O <=> 2-Maleylacetate + Hydrofluoric acid (R08121, EC 3.1.1.45). Catalysed by carboxymethylenebutenolidase: ESA_03730.
